# Pentose phosphate pathway - Shigella flexneri 8401 (serotype 5b)
KEGG pathway sfv00030
Organism: Shigella flexneri 8401 (serotype 5b) (Prokaryotes > Bacteria > Enterobacteria > Shigella)
Genes are placed on KEGG's reference pathway by orthology. The organism may not use every step.
Class: Metabolism > Carbohydrate metabolism

Pentose phosphate pathway (Pentose phosphate cycle) (module M00004, complete in this genome):
Step 1: beta-D-Glucose 6-phosphate => D-Glucono-1,5-lactone 6-phosphate. beta-D-Glucose 6-phosphate + NADP+ <=> D-Glucono-1,5-lactone 6-phosphate + NADPH + H+ (R02736, EC 1.1.1.363, 1.1.1.49). Catalysed by glucose-6-phosphate 1-dehydrogenase: zwf (SFV_1854). Alternatively: beta-D-Glucose 6-phosphate + NAD+ <=> D-Glucono-1,5-lactone 6-phosphate + NADH + H+ (R10907, EC 1.1.1.363). Catalysed by glucose-6-phosphate 1-dehydrogenase: zwf.
Step 2: D-Glucono-1,5-lactone 6-phosphate => 6-Phospho-D-gluconate. D-Glucono-1,5-lactone 6-phosphate + H2O <=> 6-Phospho-D-gluconate (R02035, EC 3.1.1.31). Catalysed by 6-phosphogluconolactonase: ybhE (SFV_0750).
Step 3: 6-Phospho-D-gluconate => D-Ribulose 5-phosphate. 6-Phospho-D-gluconate + NADP+ <=> D-Ribulose 5-phosphate + CO2 + NADPH + H+ (R01528, EC 1.1.1.44). Catalysed by 6-phosphogluconate dehydrogenase: gnd (SFV_2089). Alternatively: 6-Phospho-D-gluconate + NAD+ <=> D-Ribulose 5-phosphate + CO2 + NADH + H+ (R10221, EC 1.1.1.343). Catalysed by 6-phosphogluconate dehydrogenase: gnd.
Step 4: D-Ribulose 5-phosphate <=> D-Xylulose 5-phosphate (R01529, EC 5.1.3.1). Catalysed by ribulose-phosphate 3-epimerase: rpe (SFV_3391).
Step 5: From the product of step 3: D-Ribulose 5-phosphate <=> D-Ribose 5-phosphate. D-Ribose 5-phosphate <=> D-Ribulose 5-phosphate (R01056, EC 5.3.1.6). Catalysed by ribose 5-phosphate isomerase A: rpiA (SFV_2961).
Step 6: D-Ribose 5-phosphate + D-Xylulose 5-phosphate <=> Sedoheptulose 7-phosphate + D-Glyceraldehyde 3-phosphate. Sedoheptulose 7-phosphate + D-Glyceraldehyde 3-phosphate <=> D-Ribose 5-phosphate + D-Xylulose 5-phosphate (R01641, EC 2.2.1.1). Catalysed by transketolase: tktB (SFV_2509), tktA (SFV_2987).
Step 7: Sedoheptulose 7-phosphate + D-Glyceraldehyde 3-phosphate <=> D-Erythrose 4-phosphate + D-Fructose 6-phosphate (R08575, EC 2.2.1.2). Catalysed by transaldolase: talB (SFV_0007), talA (SFV_2508).
Step 8: D-Erythrose 4-phosphate + D-Xylulose 5-phosphate <=> D-Fructose 6-phosphate + D-Glyceraldehyde 3-phosphate. D-Fructose 6-phosphate + D-Glyceraldehyde 3-phosphate <=> D-Erythrose 4-phosphate + D-Xylulose 5-phosphate (R01067, EC 2.2.1.1). Catalysed by transketolase: tktB, tktA.
Step 9: D-Fructose 6-phosphate <=> alpha-D-Glucose 6-phosphate. alpha-D-Glucose 6-phosphate <=> D-Fructose 6-phosphate (R13199, EC 5.3.1.9). Catalysed by glucose-6-phosphate isomerase: pgi (SFV_4188).
Step 10: alpha-D-Glucose 6-phosphate <=> beta-D-Glucose 6-phosphate (R02739, EC 5.3.1.9). Catalysed by glucose-6-phosphate isomerase: pgi.

Entner-Doudoroff pathway, glucose-6P => glyceraldehyde-3P + pyruvate (module M00008, complete in this genome):
Step 1: beta-D-Glucose 6-phosphate => D-Glucono-1,5-lactone 6-phosphate. Reaction R02736 (zwf), as in step 1 of module M00004.
Step 2: D-Glucono-1,5-lactone 6-phosphate => 6-Phospho-D-gluconate. Reaction R02035 (ybhE), as in step 2 of module M00004.
Step 3: 6-Phospho-D-gluconate => 2-Dehydro-3-deoxy-6-phospho-D-gluconate. 6-Phospho-D-gluconate <=> 2-Dehydro-3-deoxy-6-phospho-D-gluconate + H2O (R02036, EC 4.2.1.12). Catalysed by phosphogluconate dehydratase: edd (SFV_1853).
Step 4: 2-Dehydro-3-deoxy-6-phospho-D-gluconate <=> D-Glyceraldehyde 3-phosphate + Pyruvate (R05605, EC 4.1.2.14). Catalysed by 2-dehydro-3-deoxyphosphogluconate aldolase / (4S)-4-hydroxy-2-oxoglutarate aldolase: eda (SFV_1852).

Formaldehyde assimilation, ribulose monophosphate pathway (module M00345, partly present):
Step 1: D-Ribulose 5-phosphate + Formaldehyde <=> D-arabino-Hex-3-ulose 6-phosphate. Reaction R05338. No gene is listed for this step.
Step 2: D-arabino-Hex-3-ulose 6-phosphate <=> D-Fructose 6-phosphate. Reaction R05339. No gene is listed for this step.
Step 3: D-Fructose 6-phosphate => D-Fructose 1,6-bisphosphate. ATP + D-Fructose 6-phosphate <=> ADP + D-Fructose 1,6-bisphosphate (R00756, EC 2.7.1.11). Catalysed by 6-phosphofructokinase 1: pfkA (SFV_3578); 6-phosphofructokinase 2: pfkB (SFV_1498).
Step 4: D-Fructose 1,6-bisphosphate <=> D-Glyceraldehyde 3-phosphate. D-Fructose 1,6-bisphosphate <=> Glycerone phosphate + D-Glyceraldehyde 3-phosphate (R01068, EC 4.1.2.13). Catalysed by fructose-bisphosphate aldolase, class II: fba (SFV_2971); fructose-bisphosphate aldolase, class I: SFV_2152.

Further reactions:
* D-Ribose 5-phosphate <=> 5-Phospho-alpha-D-ribose 1-diphosphate. ATP + D-Ribose 5-phosphate <=> AMP + 5-Phospho-alpha-D-ribose 1-diphosphate (R01049, EC 2.7.6.1). Catalysed by ribose-phosphate pyrophosphokinase: prsA (SFV_1221).
* 2-Dehydro-3-deoxy-D-gluconate => 2-Dehydro-3-deoxy-6-phospho-D-gluconate. ATP + 2-Dehydro-3-deoxy-D-gluconate <=> ADP + 2-Dehydro-3-deoxy-6-phospho-D-gluconate (R01541, EC 2.7.1.45). Catalysed by 2-dehydro-3-deoxygluconokinase: kdgK (SFV_3562).
* D-Fructose 1,6-bisphosphate => D-Fructose 6-phosphate. D-Fructose 1,6-bisphosphate + H2O <=> D-Fructose 6-phosphate + Orthophosphate (R00762, EC 3.1.3.11). Catalysed by fructose-1,6-bisphosphatase II: yggF (SFV_2982), glpX (SFV_3996); fructose-1,6-bisphosphatase I: fbp (SFV_4259).
* alpha-D-Glucose 6-phosphate <=> beta-D-Fructose 6-phosphate (R02740, EC 5.3.1.9). Catalysed by glucose-6-phosphate isomerase: pgi.
* D-Gluconic acid => 6-Phospho-D-gluconate. ATP + D-Gluconic acid <=> ADP + 6-Phospho-D-gluconate (R01737, EC 2.7.1.12). Catalysed by gluconokinase: gntK (SFV_3445).
* D-Gluconic acid <=> 2-Keto-D-gluconic acid. D-Gluconic acid + NADP+ <=> 2-Keto-D-gluconic acid + NADPH + H+ (R01739, EC 1.1.1.215). Catalysed by glyoxylate/hydroxypyruvate/2-ketogluconate reductase: yiaE (SFV_3534).
* D-Ribose <=> D-Ribose 5-phosphate. ATP + D-Ribose <=> ADP + D-Ribose 5-phosphate (R01051, EC 2.7.1.15). Catalysed by ribokinase: rbsK (SFV_3747).
* alpha-D-Ribose 1-phosphate <=> D-Ribose 5-phosphate (R01057, EC 5.4.2.2, 5.4.2.7). Catalysed by phosphoglucomutase: pgm (SFV_0643); phosphopentomutase: yhfW (SFV_3385), deoB (SFV_4417).
* 2-Deoxy-D-ribose 1-phosphate <=> 2-Deoxy-D-ribose 5-phosphate (R02749, EC 5.4.2.7). Catalysed by phosphopentomutase: yhfW, deoB.
* 2-Deoxy-D-ribose 5-phosphate <=> D-Glyceraldehyde 3-phosphate. 2-Deoxy-D-ribose 5-phosphate <=> D-Glyceraldehyde 3-phosphate + Acetaldehyde (R01066, EC 4.1.2.4). Catalysed by deoxyribose-phosphate aldolase: deoC (SFV_4415).
* Deoxyribose <=> 2-Deoxy-D-ribose 5-phosphate. 2-Deoxy-D-ribose 5-phosphate + ADP <=> Deoxyribose + ATP (R02750, EC 2.7.1.15). Catalysed by ribokinase: rbsK.
* D-Glucose => D-Glucono-1,5-lactone. D-Glucose + Ubiquinone <=> D-Glucono-1,5-lactone + Ubiquinol (R06620, EC 1.1.5.2). Catalysed by quinoprotein glucose dehydrogenase: gcd (SFV_0115).

Modules complete in this genome:
* Glucuronate degradation, glucuronate => pyruvate + glyceraldehyde-3P (M00061)
* Pentose phosphate pathway (Pentose phosphate cycle) (M00004)
* PRPP biosynthesis, ribose-5P => PRPP (M00005)
* Pentose phosphate pathway, oxidative phase, glucose-6P => ribulose-5P (M00006)
* Pentose phosphate pathway, non-oxidative phase, fructose-6P => ribose-5P (M00007)
* Entner-Doudoroff pathway, glucose-6P => glyceraldehyde-3P + pyruvate (M00008)
* Galacturonate degradation, bacteria, galacturonate => pyruvate + glyceraldehyde-3P (M00631)
